Oxidative Phosphorylation in an organism or community that the file does not name
Subsystem of iPP668 (opencobra/m_model_collection), a genome-scale metabolic model of an organism or community that the file does not name. It holds 9 reactions.
The model file names no subsystems; reactions are grouped by the subsystem or pathway that their identifiers have in BiGG, VMH, KEGG or MetaCyc, so a group may be only a fragment of its pathway.

- adp [Golgi] + 3 h [cytoplasm] + pi [Golgi] → atp [Golgi] + h2o [Golgi] + 2 h [Golgi]. ATP synthase  Golgi Apparatus (EC 3.6.3.14), no gene assigned.
- adp [mitochondria] + 3 h [cytoplasm] + pi [mitochondria] → atp [mitochondria] + 2 h [mitochondria] + h2o [mitochondria]. ATP synthase  mitochondrial (EC 3.6.3.14), no gene assigned.
- adp [vacuole] + 3 h [cytoplasm] + pi [vacuole] → atp [vacuole] + h2o [vacuole] + 2 h [vacuole]. ATP synthase  vacuole (EC 3.6.3.14), no gene assigned.
- fadh2 + fum → succ + fad in the mitochondria. Fumarate reductase (EC 1.3.5.1), no gene assigned.
- h2o + ppi → h + 2 pi in the mitochondria. Inorganic diphosphatase (EC 3.6.1.1), no gene assigned.
- nadph + h + trdox → trdrd + nadp in the cytoplasm. Thioredoxin reductase (NADPH) (EC 1.6.4.5, 1.8.1.9), no gene assigned.
- h2o2 + 2 focytc → 2 ficytc + 2 h2o in the mitochondria. Cytochrome c peroxidase  mitochondrial, no gene assigned.
- 2 ficytc [mitochondria] + q6h2 [mitochondria] + 2 h [mitochondria] → 4 h [cytoplasm] + q6 [mitochondria] + 2 focytc [mitochondria]. Ubiquinol 6 cytochrome c reductase, no gene assigned.
- 4 focytc [mitochondria] + 8 h [mitochondria] + o2 [mitochondria] → 4 ficytc [mitochondria] + 4 h [cytoplasm] + 2 h2o [mitochondria]. Cytochrome c oxidase  mitochondrial, no gene assigned.